# Amino Sugar and Nucleotide Sugar Metabolism I (SMP0435987)

Organism: Campylobacter curvus 525.92
Category: Metabolite Pathway / Metabolic
Propagated by homology from SMP0000905

## Summary
The synthesis of amino sugars and nucleotide sugars starts with the phosphorylation of N-Acetylmuramic acid (MurNac) through its transport from the periplasmic space to the cytoplasm. Once in the cytoplasm, MurNac and water undergo a reversible reaction through a N-acetylmuramic acid 6-phosphate etherase, producing a D-lactic acid and N-Acetyl-D-Glucosamine 6-phosphate. This latter compound can also be introduced into the cytoplasm through a phosphorylating PTS permase in the inner membrane that allows for the transport of N-Acetyl-D-glucosamine from the periplasmic space. N-Acetyl-D-Glucosamine 6-phosphate can also be obtained from chitin dependent reactions. Chitin is hydrated through a bifunctional chitinase to produce chitobiose. This in turn gets hydrated by a beta-hexosaminidase to produce N-acetyl-D-glucosamine. The latter undergoes an atp dependent phosphorylation leading to the production of N-Acetyl-D-Glucosamine 6-phosphate. N-Acetyl-D-Glucosamine 6-phosphate is then be deacetylated in order to produce Glucosamine 6-phosphate through a N-acetylglucosamine-6-phosphate deacetylase. This compound can either be isomerized or deaminated into Beta-D-fructofuranose 6-phosphate through a glucosamine-fructose-6-phosphate aminotransferase and a glucosamine-6-phosphate deaminase respectively. Glucosamine 6-phosphate undergoes a reversible reaction to glucosamine 1 phosphate through a phosphoglucosamine mutase. This compound is then acetylated through a bifunctional protein glmU to produce a N-Acetyl glucosamine 1-phosphate. N-Acetyl glucosamine 1-phosphate enters the nucleotide sugar synthesis by reacting with UTP and hydrogen ion through a bifunctional protein glmU releasing pyrophosphate and a Uridine diphosphate-N-acetylglucosamine.This compound can either be isomerized into a UDP-N-acetyl-D-mannosamine or undergo a reaction with phosphoenolpyruvic acid through UDP-N-acetylglucosamine 1-carboxyvinyltransferase releasing a phosphate and a UDP-N-Acetyl-alpha-D-glucosamine-enolpyruvate. UDP-N-acetyl-D-mannosamine undergoes a NAD dependent dehydrogenation through a UDP-N-acetyl-D-mannosamine dehydrogenase, releasing NADH, a hydrogen ion and a UDP-N-Acetyl-alpha-D-mannosaminuronate, This compound is then used in the production of enterobacterial common antigens. UDP-N-Acetyl-alpha-D-glucosamine-enolpyruvate is reduced through a NADPH dependent UDP-N-acetylenolpyruvoylglucosamine reductase, releasing a NADP and a UDP-N-acetyl-alpha-D-muramate. The latter is also involved in the D-glutamine and D-glutamate metabolism.